Fatty acid elongation in an organism or community that the file does not name
Subsystem of MEint2729_SEED_model (celawson87/reverseEcology), a genome-scale metabolic model of an organism or community that the file does not name. It holds 12 reactions and 14 genes.
The model file names no subsystems; reactions are grouped by the subsystem or pathway that their identifiers have in BiGG, VMH, KEGG or MetaCyc, so a group may be only a fragment of its pathway.

1. (S)-3-Hydroxytetradecanoyl-CoA hydro-lyase (rxn03241_c0), EC 4.2.1.74
   (S)-3-Hydroxytetradecanoyl-CoA ⇌ H2O + (2E)-Tetradecenoyl-CoA  (cytosol_0)
   Genes: kb|g.261676.CDS.971 or kb|g.261676.CDS.345 or kb|g.261676.CDS.534 or kb|g.261676.CDS.1667 or kb|g.261676.CDS.1597 or kb|g.261676.CDS.182 or kb|g.261676.CDS.249 or kb|g.261676.CDS.311 or kb|g.261676.CDS.942 or kb|g.261676.CDS.875

2. Lauroyl-CoA:acetyl-CoA C-acyltransferase (rxn06510_c0), EC 2.3.1.16
   Lauroyl-CoA + Acetyl-CoA ⇌ CoA + 3-Oxotetradecanoyl-CoA  (cytosol_0)
   Genes: kb|g.261676.CDS.970 or kb|g.261676.CDS.1406 or kb|g.261676.CDS.1265 or kb|g.261676.CDS.612

3. (S)-Hydroxydecanoyl-CoA hydro-lyase (rxn03245_c0), EC 4.2.1.74
   (S)-Hydroxydecanoyl-CoA ⇌ H2O + (2E)-Decenoyl-CoA  (cytosol_0)
   Genes: kb|g.261676.CDS.971 or kb|g.261676.CDS.345 or kb|g.261676.CDS.534 or kb|g.261676.CDS.1667 or kb|g.261676.CDS.1597 or kb|g.261676.CDS.182 or kb|g.261676.CDS.249 or kb|g.261676.CDS.311 or kb|g.261676.CDS.942 or kb|g.261676.CDS.875

4. (S)-3-Hydroxydodecanoyl-CoA hydro-lyase (rxn02911_c0), EC 4.2.1.74
   (S)-3-Hydroxydodecanoyl-CoA ⇌ (2E)-Dodecenoyl-CoA + H2O  (cytosol_0)
   Genes: kb|g.261676.CDS.971 or kb|g.261676.CDS.345 or kb|g.261676.CDS.534 or kb|g.261676.CDS.1667 or kb|g.261676.CDS.1597 or kb|g.261676.CDS.182 or kb|g.261676.CDS.249 or kb|g.261676.CDS.311 or kb|g.261676.CDS.942 or kb|g.261676.CDS.875

5. Hexanoyl-CoA:acetyl-CoA C-acyltransferase (rxn03248_c0), EC 2.3.1.16
   Hexanoyl-CoA + Acetyl-CoA ⇌ 3-Oxooctanoyl-CoA + CoA  (cytosol_0)
   Genes: kb|g.261676.CDS.970 or kb|g.261676.CDS.1406 or kb|g.261676.CDS.1265 or kb|g.261676.CDS.612

6. (S)-Hydroxyhexanoyl-CoA hydro-lyase (rxn03250_c0), EC 4.2.1.74
   (S)-Hydroxyhexanoyl-CoA ⇌ H2O + (2E)-Hexenoyl-CoA  (cytosol_0)
   Genes: kb|g.261676.CDS.971 or kb|g.261676.CDS.345 or kb|g.261676.CDS.534 or kb|g.261676.CDS.1667 or kb|g.261676.CDS.1597 or kb|g.261676.CDS.182 or kb|g.261676.CDS.249 or kb|g.261676.CDS.311 or kb|g.261676.CDS.942 or kb|g.261676.CDS.875

7. myristoyl-CoA:acetylCoA C-myristoyltransferase (rxn02804_c0), EC 2.3.1.16
   Myristoyl-CoA + Acetyl-CoA ⇌ 3-Oxopalmitoyl-CoA + CoA  (cytosol_0)
   Genes: kb|g.261676.CDS.970 or kb|g.261676.CDS.1406 or kb|g.261676.CDS.1265 or kb|g.261676.CDS.612

8. Acetyl-CoA:acetyl-CoA C-acetyltransferase (rxn00874_c0), EC 2.3.1.16
   Butyryl-CoA + Acetyl-CoA ⇌ CoA + 3-Oxohexanoyl-CoA  (cytosol_0)
   Genes: (kb|g.261676.CDS.970 or kb|g.261676.CDS.1406 or kb|g.261676.CDS.1265 or kb|g.261676.CDS.612) or (kb|g.261676.CDS.970 or kb|g.261676.CDS.1406 or kb|g.261676.CDS.1265 or kb|g.261676.CDS.612)

9. (S)-3-Hydroxyhexadecanoyl-CoA hydro-lyase (rxn03240_c0), EC 4.2.1.74
   (S)-3-Hydroxyhexadecanoyl-CoA ⇌ (2E)-Hexadecenoyl-CoA + H2O  (cytosol_0)
   Genes: kb|g.261676.CDS.971 or kb|g.261676.CDS.345 or kb|g.261676.CDS.534 or kb|g.261676.CDS.1667 or kb|g.261676.CDS.1597 or kb|g.261676.CDS.182 or kb|g.261676.CDS.249 or kb|g.261676.CDS.311 or kb|g.261676.CDS.942 or kb|g.261676.CDS.875

10. Decanoyl-CoA:acetyl-CoA C-acyltransferase (rxn03243_c0), EC 2.3.1.16
   Decanoyl-CoA + Acetyl-CoA ⇌ 3-Oxododecanoyl-CoA + CoA  (cytosol_0)
   Genes: kb|g.261676.CDS.970 or kb|g.261676.CDS.1406 or kb|g.261676.CDS.1265 or kb|g.261676.CDS.612

11. (S)-Hydroxyoctanoyl-CoA hydro-lyase (rxn03247_c0), EC 4.2.1.74
   (S)-Hydroxyoctanoyl-CoA ⇌ H2O + (2E)-Octenoyl-CoA  (cytosol_0)
   Genes: kb|g.261676.CDS.971 or kb|g.261676.CDS.345 or kb|g.261676.CDS.534 or kb|g.261676.CDS.1667 or kb|g.261676.CDS.1597 or kb|g.261676.CDS.182 or kb|g.261676.CDS.249 or kb|g.261676.CDS.311 or kb|g.261676.CDS.942 or kb|g.261676.CDS.875

12. Octanoyl-CoA:acetyl-CoA C-acyltransferase (rxn02680_c0), EC 2.3.1.16
   Octanoyl-CoA + Acetyl-CoA ⇌ 3-Oxodecanoyl-CoA + CoA  (cytosol_0)
   Genes: kb|g.261676.CDS.970 or kb|g.261676.CDS.1406 or kb|g.261676.CDS.1265 or kb|g.261676.CDS.612